Cardiolipin Biosynthesis CL(14:0/15:0/19:0/21:0) (PW201130)

Organism: Homo sapiens
Category: Metabolic

Description:
Cardiolipin (CL) is an important component of the inner mitochondrial membrane where it constitutes about 20% of the total lipid composition. It is essential for the optimal function of numerous enzymes that are involved in mitochondrial energy metabolism (Wikipedia). Cardiolipin biosynthesis occurs mainly in the mitochondria, but there also exists an alternative synthesis route for CDP-diacylglycerol that takes place in the endoplasmic reticulum. This second route may supplement this pathway. All membrane-localized enzymes are coloured dark green in the image. First, dihydroxyacetone phosphate (or glycerone phosphate) from glycolysis is used by the cytosolic enzyme glycerol-3-phosphate dehydrogenase [NAD(+)] to synthesize sn-glycerol 3-phosphate. Second, the mitochondrial outer membrane enzyme glycerol-3-phosphate acyltransferase esterifies an acyl-group to the sn-1 position of sn-glycerol 3-phosphate to form 1-acyl-sn-glycerol 3-phosphate (lysophosphatidic acid or LPA). Third, the enzyme 1-acyl-sn-glycerol-3-phosphate acyltransferase converts LPA into phosphatidic acid (PA or 1,2-diacyl-sn-glycerol 3-phosphate) by esterifying an acyl-group to the sn-2 position of the glycerol backbone. PA is then transferred to the inner mitochondrial membrane to continue cardiolipin synthesis. Fourth, magnesium-dependent phosphatidate cytidylyltransferase catalyzes the conversion of PA into CDP-diacylglycerol. Fifth, CDP-diacylglycerol--glycerol-3-phosphate 3-phosphatidyltransferase synthesizes phosphatidylglycerophosphate (PGP). Sixth, phosphatidylglycerophosphatase and protein-tyrosine phosphatase dephosphorylates PGP to form phosphatidylglycerol (PG). Last, cardiolipin synthase catalyzes the synthesis of cardiolipin by transferring a phosphatidyl group from a second CDP-diacylglycerol to PG. It requires a divalent metal cation cofactor.

References:
PMID 16678169, PMID 21173190, PMID 22409430, PMID 16460752